A KEGG organism pathway
Organism: Hydrogenophaga taeniospiralis (Prokaryotes > Bacteria > Betaproteobacteria > Hydrogenophaga) (part 2 of 2)
The steps and any description are KEGG's general ones. This genome's genes are matched to them by orthology.

[Reaction sequence 13]
Step 1: Octanoyl-[acp] => [Lipoyl-carrier protein E2]-N6-octanoyl-L-lysine. Octanoyl-[acp] + Lipoyl-carrier protein E2 <=> [Lipoyl-carrier protein E2]-N6-octanoyl-L-lysine + Acyl-carrier protein (R12427, EC 2.3.1.181). Catalysed by lipoyl(octanoyl) transferase: lipB (KI616_02285).
Step 2: [Lipoyl-carrier protein E2]-N6-octanoyl-L-lysine => Enzyme N6-(dihydrolipoyl)lysine. [Lipoyl-carrier protein E2]-N6-octanoyl-L-lysine + [Fe-S] cluster scaffold protein carrying a [4Fe-4S]2+ cluster + 2 S-Adenosyl-L-methionine + 2 Reduced [2Fe-2S] ferredoxin + 8 H+ <=> Enzyme N6-(dihydrolipoyl)lysine + [Fe-S] cluster scaffold protein + 2 Hydrogen sulfide + 4 Fe2+ + 2 L-Methionine + 2 5'-Deoxyadenosine + 2 Oxidized [2Fe-2S] ferredoxin (R12423, EC 2.8.1.8). Catalysed by lipoyl synthase: lipA (KI616_02280).
Step 3: From the substrate of step 1: Octanoyl-[acp] => [Glycine cleavage system H]-N6-octanoyl-L-lysine. Octanoyl-[acp] + Glycine cleavage system H <=> [Glycine cleavage system H]-N6-octanoyl-L-lysine + Acyl-carrier protein (R12428, EC 2.3.1.181). Catalysed by lipoyl(octanoyl) transferase: lipB.
Step 4: [Glycine cleavage system H]-N6-octanoyl-L-lysine => Dihydrolipoylprotein. [Glycine cleavage system H]-N6-octanoyl-L-lysine + [Fe-S] cluster scaffold protein carrying a [4Fe-4S]2+ cluster + 2 S-Adenosyl-L-methionine + 2 Reduced [2Fe-2S] ferredoxin + 8 H+ <=> Dihydrolipoylprotein + [Fe-S] cluster scaffold protein + 2 Hydrogen sulfide + 4 Fe2+ + 2 L-Methionine + 2 5'-Deoxyadenosine + 2 Oxidized [2Fe-2S] ferredoxin (R12424, EC 2.8.1.8). Catalysed by lipoyl synthase: lipA.

[Reaction sequence 14]
Step 1: L-Glutamate => gamma-L-Glutamyl-L-cysteine. ATP + L-Glutamate + L-Cysteine <=> ADP + Orthophosphate + gamma-L-Glutamyl-L-cysteine (R00894, EC 6.3.2.2). Catalysed by glutamate---cysteine ligase: gshA (KI616_17380), gshA (KI616_24700).
Step 2: gamma-L-Glutamyl-L-cysteine => Glutathione. ATP + gamma-L-Glutamyl-L-cysteine + Glycine <=> ADP + Orthophosphate + Glutathione (R00497, EC 6.3.2.3). Catalysed by glutathione synthase: gshB (KI616_24685).

[Reaction sequence 15 (genes listed for only part of it)]
Step 1: Malonyl-[acyl-carrier protein] => Malonyl-[acp] methyl ester. S-Adenosyl-L-methionine + Malonyl-[acyl-carrier protein] <=> S-Adenosyl-L-homocysteine + Malonyl-[acp] methyl ester (R09543, EC 2.1.1.197). Catalysed by malonyl-CoA O-methyltransferase: KI616_22880.
Step 2: Malonyl-[acp] methyl ester => 3-Ketoglutaryl-[acp] methyl ester. Malonyl-[acp] methyl ester + Malonyl-[acyl-carrier protein] <=> 3-Ketoglutaryl-[acp] methyl ester + CO2 + Acyl-carrier protein (R10115, EC 2.3.1.179, 2.3.1.41). Catalysed by 3-oxoacyl-[acyl-carrier-protein] synthase I: KI616_10420; 3-oxoacyl-[acyl-carrier-protein] synthase II: KI616_10375, fabF (KI616_19990).
Step 3: 3-Ketoglutaryl-[acp] methyl ester => 3-Hydroxyglutaryl-[acp] methyl ester. 3-Ketoglutaryl-[acp] methyl ester + NADPH + H+ <=> 3-Hydroxyglutaryl-[acp] methyl ester + NADP+ (R10116, EC 1.1.1.100). Catalysed by 3-oxoacyl-[acyl-carrier protein] reductase: KI616_00355, fabG (KI616_10180), fabG (KI616_10435), KI616_13905, fabG (KI616_20000), KI616_21720, KI616_22420.
Step 4: 3-Hydroxyglutaryl-[acp] methyl ester => Enoylglutaryl-[acp] methyl ester. 3-Hydroxyglutaryl-[acp] methyl ester <=> Enoylglutaryl-[acp] methyl ester + H2O (R10117, EC 4.2.1.59). Catalysed by 3-hydroxyacyl-[acyl-carrier-protein] dehydratase: fabZ (KI616_11335).
Step 5: Enoylglutaryl-[acp] methyl ester => Glutaryl-[acp] methyl ester. Enoylglutaryl-[acp] methyl ester + NADPH + H+ <=> Glutaryl-[acp] methyl ester + NADP+ (R10118, EC 1.3.1.10). Catalysed by enoyl-[acyl-carrier protein] reductase I: fabI (KI616_12890).
Step 6: Glutaryl-[acp] methyl ester => 3-Ketopimeloyl-[acp] methyl ester. Glutaryl-[acp] methyl ester + Malonyl-[acyl-carrier protein] <=> 3-Ketopimeloyl-[acp] methyl ester + CO2 + Acyl-carrier protein (R10119, EC 2.3.1.179, 2.3.1.41). Catalysed by 3-oxoacyl-[acyl-carrier-protein] synthase I: KI616_10420; 3-oxoacyl-[acyl-carrier-protein] synthase II: KI616_10375, fabF.
Step 7: 3-Ketopimeloyl-[acp] methyl ester => 3-Hydroxypimeloyl-[acp] methyl ester. 3-Ketopimeloyl-[acp] methyl ester + NADPH + H+ <=> 3-Hydroxypimeloyl-[acp] methyl ester + NADP+ (R10120, EC 1.1.1.100). Catalysed by 3-oxoacyl-[acyl-carrier protein] reductase: KI616_00355, fabG, KI616_13905, KI616_21720, KI616_22420.
Step 8: 3-Hydroxypimeloyl-[acp] methyl ester => Enoylpimeloyl-[acp] methyl ester. 3-Hydroxypimeloyl-[acp] methyl ester <=> Enoylpimeloyl-[acp] methyl ester + H2O (R10121, EC 4.2.1.59). Catalysed by 3-hydroxyacyl-[acyl-carrier-protein] dehydratase: fabZ.
Step 9: Enoylpimeloyl-[acp] methyl ester => Pimeloyl-[acyl-carrier protein] methyl ester. Enoylpimeloyl-[acp] methyl ester + NADPH + H+ <=> Pimeloyl-[acyl-carrier protein] methyl ester + NADP+ (R10122, EC 1.3.1.10). Catalysed by enoyl-[acyl-carrier protein] reductase I: fabI.
Step 10: Pimeloyl-[acyl-carrier protein] methyl ester => Pimeloyl-[acyl-carrier protein]. Reaction R09725. No gene is listed for this step.

[Reaction sequence 16]
Step 1: L-Glutamine => Carbamoyl phosphate. 2 ATP + L-Glutamine + HCO3- + H2O <=> 2 ADP + Orthophosphate + L-Glutamate + Carbamoyl phosphate (R00575, EC 6.3.5.5). Catalysed by carbamoyl-phosphate synthase large subunit: carB (KI616_11370); carbamoyl-phosphate synthase small subunit: carA (KI616_11360).
Step 2: Carbamoyl phosphate => N-Carbamoyl-L-aspartate. Carbamoyl phosphate + L-Aspartate <=> Orthophosphate + N-Carbamoyl-L-aspartate (R01397, EC 2.1.3.2). Catalysed by aspartate carbamoyltransferase catalytic subunit: KI616_04730.
Step 3: N-Carbamoyl-L-aspartate => (S)-Dihydroorotate. (S)-Dihydroorotate + H2O <=> N-Carbamoyl-L-aspartate (R01993, EC 3.5.2.3). Catalysed by dihydroorotase: KI616_04735, pyrC (KI616_23170).
Step 4: (S)-Dihydroorotate => Orotate. (S)-Dihydroorotate + Quinone <=> Orotate + Hydroquinone (R01868, EC 1.3.5.2). Catalysed by dihydroorotate dehydrogenase: KI616_13980.
Step 5: Orotate + 5-Phospho-alpha-D-ribose 1-diphosphate => Orotidine 5'-phosphate. Orotidine 5'-phosphate + Diphosphate <=> Orotate + 5-Phospho-alpha-D-ribose 1-diphosphate (R01870, EC 2.4.2.10). Catalysed by orotate phosphoribosyltransferase: pyrE (KI616_01695).
Step 6: Orotidine 5'-phosphate => UMP. Orotidine 5'-phosphate <=> UMP + CO2 (R00965, EC 4.1.1.23). Catalysed by orotidine-5'-phosphate decarboxylase: pyrF (KI616_25420).

[Reaction sequence 17 (genes listed for only part of it)]
Step 1: L-Tryptophan => L-Formylkynurenine. L-Tryptophan + Oxygen <=> L-Formylkynurenine (R00678, EC 1.13.11.11). Catalysed by tryptophan 2,3-dioxygenase: kynA (KI616_19715).
Step 2: L-Formylkynurenine => L-Kynurenine. L-Formylkynurenine + H2O <=> Formate + L-Kynurenine (R01959, EC 3.5.1.9). Catalysed by arylformamidase: KI616_19705.
Step 3: L-Kynurenine => 3-Hydroxy-L-kynurenine. Reaction R01960. No gene is listed for this step.
Step 4: 3-Hydroxy-L-kynurenine => 3-Hydroxyanthranilate. 3-Hydroxy-L-kynurenine + H2O <=> 3-Hydroxyanthranilate + L-Alanine (R02668, EC 3.7.1.3). Catalysed by kynureninase: kynU (KI616_19710).
Step 5: 3-Hydroxyanthranilate => 2-Amino-3-carboxymuconate semialdehyde. Reaction R02665. No gene is listed for this step.
Step 6: 2-Amino-3-carboxymuconate semialdehyde => Quinolinate. Quinolinate + H2O <=> 2-Amino-3-carboxymuconate semialdehyde (R04293). Non-enzymatic.
Step 7: Quinolinate => Nicotinate D-ribonucleotide. Reaction R03348 (nadC), as in step 3 of reaction sequence 8.
Step 8: Nicotinate D-ribonucleotide => Deamino-NAD+. Reaction R03005 (nadD), as in step 4 of reaction sequence 8.
Step 9: Deamino-NAD+ => NAD+. Reaction R00257 (KI616_00065, KI616_11845), as in step 5 of reaction sequence 8.

[Reaction sequence 18 (genes listed for only part of it)]
Step 1: Sulfur-carrier protein => Adenylyl-[sulfur-carrier protein]. Reaction R07459. No gene is listed for this step.
Step 2: Adenylyl-[sulfur-carrier protein] => Thiocarboxy-[sulfur-carrier protein]. Reaction R07461. No gene is listed for this step.
Step 3: New starting compound: Glycine => Iminoglycine. Glycine + Oxygen <=> Iminoglycine + Hydrogen peroxide (R07463, EC 1.4.3.19). Catalysed by glycine oxidase: KI616_21055.
Step 4: 1-Deoxy-D-xylulose 5-phosphate + Iminoglycine + Thiocarboxy-[sulfur-carrier protein] => 2-[(2R,5Z)-2-Carboxy-4-methylthiazol-5(2H)-ylidene]ethyl phosphate. 1-Deoxy-D-xylulose 5-phosphate + Iminoglycine + Thiocarboxy-[sulfur-carrier protein] <=> 2-[(2R,5Z)-2-Carboxy-4-methylthiazol-5(2H)-ylidene]ethyl phosphate + Sulfur-carrier protein + 2 H2O (R10247, EC 2.8.1.10). Catalysed by thiazole synthase: KI616_21065.
Step 5: 2-[(2R,5Z)-2-Carboxy-4-methylthiazol-5(2H)-ylidene]ethyl phosphate => 2-(2-Carboxy-4-methylthiazol-5-yl)ethyl phosphate. Reaction R09977. No gene is listed for this step.
Step 6: New starting compound: Aminoimidazole ribotide => 4-Amino-2-methyl-5-(phosphooxymethyl)pyrimidine. Aminoimidazole ribotide + S-Adenosyl-L-methionine <=> 4-Amino-2-methyl-5-(phosphooxymethyl)pyrimidine + 5'-Deoxyadenosine + L-Methionine + Formate + CO (R03472, EC 4.1.99.17). Catalysed by phosphomethylpyrimidine synthase: thiC (KI616_21050).
Step 7: 4-Amino-2-methyl-5-(phosphooxymethyl)pyrimidine => 4-Amino-5-hydroxymethyl-2-methylpyrimidine diphosphate. ATP + 4-Amino-2-methyl-5-(phosphooxymethyl)pyrimidine <=> ADP + 4-Amino-5-hydroxymethyl-2-methylpyrimidine diphosphate (R04509, EC 2.7.4.7). Catalysed by hydroxymethylpyrimidine/phosphomethylpyrimidine kinase: KI616_04675; hydroxymethylpyrimidine kinase / phosphomethylpyrimidine kinase / thiamine-phosphate diphosphorylase: thiD (KI616_21070).
Step 8: 4-Amino-5-hydroxymethyl-2-methylpyrimidine diphosphate + 2-(2-Carboxy-4-methylthiazol-5-yl)ethyl phosphate => Thiamin monophosphate. 4-Amino-5-hydroxymethyl-2-methylpyrimidine diphosphate + 2-(2-Carboxy-4-methylthiazol-5-yl)ethyl phosphate <=> Thiamin monophosphate + Diphosphate + CO2 (R10712, EC 2.5.1.3). Catalysed by hydroxymethylpyrimidine kinase / phosphomethylpyrimidine kinase / thiamine-phosphate diphosphorylase: thiD.
Step 9: Thiamin monophosphate => Thiamin diphosphate. ATP + Thiamin monophosphate <=> ADP + Thiamin diphosphate (R00617, EC 2.7.4.16). Catalysed by thiamine-monophosphate kinase: thiL (KI616_24380).

[Reaction sequence 19 (genes listed for only part of it)]
Step 1: D-Erythrose 4-phosphate <=> 4-Phospho-D-erythronate. Reaction R01825. No gene is listed for this step.
Step 2: 4-Phospho-D-erythronate <=> 2-Oxo-3-hydroxy-4-phosphobutanoate. Reaction R04210. No gene is listed for this step.
Step 3: 2-Oxo-3-hydroxy-4-phosphobutanoate <=> O-Phospho-4-hydroxy-L-threonine. O-Phospho-4-hydroxy-L-threonine + 2-Oxoglutarate <=> 2-Oxo-3-hydroxy-4-phosphobutanoate + L-Glutamate (R05085, EC 2.6.1.52). Catalysed by phosphoserine aminotransferase: serC (KI616_09460).
Step 4: O-Phospho-4-hydroxy-L-threonine => 2-Amino-3-oxo-4-phosphonooxybutyrate. O-Phospho-4-hydroxy-L-threonine + NAD+ <=> 2-Amino-3-oxo-4-phosphonooxybutyrate + NADH + H+ (R05681, EC 1.1.1.262). Catalysed by 4-hydroxythreonine-4-phosphate dehydrogenase: pdxA (KI616_06515).
Step 5: 2-Amino-3-oxo-4-phosphonooxybutyrate => 3-Amino-2-oxopropyl phosphate. 2-Amino-3-oxo-4-phosphonooxybutyrate <=> 3-Amino-2-oxopropyl phosphate + CO2 (R07406, EC 1.1.1.262). Catalysed by 4-hydroxythreonine-4-phosphate dehydrogenase: pdxA.
Step 6: 3-Amino-2-oxopropyl phosphate => Pyridoxine phosphate. 3-Amino-2-oxopropyl phosphate + 1-Deoxy-D-xylulose 5-phosphate <=> Pyridoxine phosphate + Orthophosphate + 2 H2O (R05838, EC 2.6.99.2). Catalysed by pyridoxine 5-phosphate synthase: KI616_19930.
Step 7: Pyridoxine phosphate => Pyridoxal phosphate. Pyridoxine phosphate + Oxygen <=> Hydrogen peroxide + Pyridoxal phosphate (R00278, EC 1.4.3.5). Catalysed by pyridoxamine 5'-phosphate oxidase: pdxH (KI616_19605).

[Reaction sequence 20 (genes listed for only part of it)]
Step 1: Tetrahydrofolate => 5,10-Methylenetetrahydrofolate. 5,10-Methylenetetrahydrofolate + Glycine + H2O <=> Tetrahydrofolate + L-Serine (R00945, EC 2.1.2.1). Catalysed by glycine hydroxymethyltransferase: KI616_10585.
Step 2: 5,10-Methylenetetrahydrofolate <=> 5,10-Methenyltetrahydrofolate. 5,10-Methylenetetrahydrofolate + NADP+ <=> 5,10-Methenyltetrahydrofolate + NADPH (R01220, EC 1.5.1.5). Catalysed by methylenetetrahydrofolate dehydrogenase (NADP+) / methenyltetrahydrofolate cyclohydrolase: folD (KI616_05465), folD (KI616_11385).
Step 3: 5,10-Methenyltetrahydrofolate <=> 10-Formyltetrahydrofolate. 5,10-Methenyltetrahydrofolate + H2O <=> 10-Formyltetrahydrofolate + H+ (R01655, EC 3.5.4.9). Catalysed by methylenetetrahydrofolate dehydrogenase (NADP+) / methenyltetrahydrofolate cyclohydrolase: folD.
Step 4: 10-Formyltetrahydrofolate => Tetrahydrofolate. Reaction R00943. No gene is listed for this step.

[Further reactions]
* Sirohydrochlorin => Cobalt-sirohydrochlorin. Sirohydrochlorin + Cobalt ion <=> Cobalt-sirohydrochlorin + 2 H+ (R05807, EC 4.99.1.3). Catalysed by sirohydrochlorin cobaltochelatase: KI616_12420.
* Cobyrinate => Cob(II)yrinate a,c diamide. Cobyrinate + 2 L-Glutamine + 2 ATP + 2 H2O <=> Cob(II)yrinate a,c diamide + 2 L-Glutamate + 2 ADP + 2 Orthophosphate (R05815, EC 6.3.5.11). Catalysed by cobyrinic acid a,c-diamide synthase: KI616_02575, KI616_14480.
* Isochorismate => 2-Succinyl-5-enolpyruvyl-6-hydroxy-3-cyclohexene-1-carboxylate. Isochorismate + 2-Oxoglutarate <=> 2-Succinyl-5-enolpyruvyl-6-hydroxy-3-cyclohexene-1-carboxylate + CO2 (R08165, EC 2.2.1.9). Catalysed by 2-succinyl-5-enolpyruvyl-6-hydroxy-3-cyclohexene-1-carboxylate synthase: KI616_15200.
* 1,4-Dihydroxy-2-naphthoyl-CoA => 1,4-Dihydroxy-2-naphthoate. 1,4-Dihydroxy-2-naphthoyl-CoA + H2O <=> 1,4-Dihydroxy-2-naphthoate + CoA (R07262, EC 3.1.2.28). Catalysed by 1,4-dihydroxy-2-naphthoyl-CoA hydrolase: KI616_00720.
* Hydrogenobyrinate => Hydrogenobyrinate a,c diamide. Hydrogenobyrinate + 2 L-Glutamine + 2 ATP + 2 H2O <=> Hydrogenobyrinate a,c diamide + 2 Orthophosphate + 2 L-Glutamate + 2 ADP (R05224, EC 6.3.5.9). Catalysed by cobyrinic acid a,c-diamide synthase: KI616_02575, KI616_14480.
* Hydrogenobyrinate a,c diamide => Cob(II)yrinate a,c diamide. Hydrogenobyrinate a,c diamide + Cobalt ion + ATP + H2O <=> Cob(II)yrinate a,c diamide + Orthophosphate + ADP + H+ (R05227, EC 6.6.1.2). Catalysed by cobaltochelatase CobN: cobN (KI616_04805).
* 1,4-Dihydroxy-2-naphthoate + all-trans-Polyprenyl diphosphate => Demethylmenaquinol. all-trans-Polyprenyl diphosphate + 1,4-Dihydroxy-2-naphthoate <=> Demethylmenaquinol + Diphosphate + CO2 (R10757, EC 2.5.1.74). Catalysed by 1,4-dihydroxy-2-naphthoate polyprenyltransferase: KI616_00440.
* Demethylmenaquinol => Menaquinol. Demethylmenaquinol + S-Adenosyl-L-methionine <=> Menaquinol + S-Adenosyl-L-homocysteine (R09736, EC 2.1.1.163). Catalysed by demethylmenaquinone methyltransferase / 2-methoxy-6-polyprenyl-1,4-benzoquinol methylase: ubiE, KI616_10450.
* 5-Methoxy-2-methyl-3-(all-trans-polyprenyl)benzene-1,4-diol => 3-Demethylubiquinol. 5-Methoxy-2-methyl-3-(all-trans-polyprenyl)benzene-1,4-diol + Reduced acceptor + Oxygen <=> 3-Demethylubiquinol + Acceptor + H2O (R12067, EC 1.14.99.60). Catalysed by 3-demethoxyubiquinol 3-hydroxylase: coq7 (KI616_06165).
* Coproporphyrin III => Fe-coproporphyrin III. Fe-coproporphyrin III + 2 H+ <=> Coproporphyrin III + Fe2+ (R11329, EC 4.99.1.9). Catalysed by protoporphyrin/coproporphyrin ferrochelatase: hemH.
* D-Glucose 1-phosphate => UDP-glucose. UTP + D-Glucose 1-phosphate <=> Diphosphate + UDP-glucose (R00289, EC 2.7.7.9). Catalysed by UTP--glucose-1-phosphate uridylyltransferase: galU (KI616_20045).
* UDP-glucose => UDP-glucuronate. UDP-glucose + H2O + 2 NAD+ <=> UDP-glucuronate + 2 NADH + 2 H+ (R00286, EC 1.1.1.22). Catalysed by UDPglucose 6-dehydrogenase: KI616_08845, KI616_15145.
* Dethiobiotin => Biotin. Dethiobiotin + Sulfur donor + 2 S-Adenosyl-L-methionine + 2 e- + 2 H+ <=> Biotin + 2 L-Methionine + 2 5'-Deoxyadenosine (R01078, EC 2.8.1.6). Catalysed by biotin synthase: bioB (KI616_14445).
* 3-Aminopropanal => beta-Alanine. 3-Aminopropanal + NAD+ + H2O <=> beta-Alanine + NADH + H+ (R00904, EC 1.2.1.3). Catalysed by aldehyde dehydrogenase (NAD+): KI616_13900.
* Siroheme => 12,18-Didecarboxysiroheme. Siroheme <=> 12,18-Didecarboxysiroheme + 2 CO2 (R12000, EC 4.1.1.111). Catalysed by siroheme decarboxylase: KI616_18925, KI616_18930, KI616_18935.
* Phylloquinone => Phylloquinol. Phylloquinone + NADH + H+ <=> Phylloquinol + NAD+ (R03816, EC 1.6.5.2). Catalysed by NAD(P)H dehydrogenase (quinone): KI616_10355; NAD(P)H dehydrogenase (quinone): KI616_24425.
* Heme => Heme O. Heme + H2O + trans,trans-Farnesyl diphosphate <=> Heme O + Diphosphate (R07411, EC 2.5.1.141). Catalysed by heme o synthase: KI616_22820.
* Heme O => Heme A. Heme O + H2O + 2 Acceptor <=> Heme A + 2 Reduced acceptor (R07412, EC 1.17.99.9). Catalysed by heme a synthase: KI616_22825.
* GTP => 7,8-Dihydroneopterin 3'-triphosphate. GTP + H2O <=> 7,8-Dihydroneopterin 3'-triphosphate + Formate (R00424, EC 3.5.4.16). Catalysed by GTP cyclohydrolase IA: KI616_06815; GTP cyclohydrolase IB: KI616_16425.
* 4-Methyl-5-(2-phosphooxyethyl)thiazole + 4-Amino-5-hydroxymethyl-2-methylpyrimidine diphosphate => Thiamin monophosphate. 4-Amino-5-hydroxymethyl-2-methylpyrimidine diphosphate + 4-Methyl-5-(2-phosphooxyethyl)thiazole <=> Diphosphate + Thiamin monophosphate (R03223, EC 2.5.1.3). Catalysed by hydroxymethylpyrimidine kinase / phosphomethylpyrimidine kinase / thiamine-phosphate diphosphorylase: thiD.
* Menaquinone => Menaquinol. Menaquinone + H+ + NADH <=> Menaquinol + NAD+ (R02964, EC 1.6.5.2). Catalysed by NAD(P)H dehydrogenase (quinone): KI616_10355; NAD(P)H dehydrogenase (quinone): KI616_24425.
* NAD+ => NADP+. ATP + NAD+ <=> ADP + NADP+ (R00104, EC 2.7.1.23). Catalysed by NAD+ kinase: KI616_07500.
* Dihydrofolate <=> Folate. Dihydrofolate + NAD+ <=> Folate + NADH + H+ (R02235, EC 1.5.1.3). Catalysed by dihydrofolate reductase: KI616_09590.
* Folate => Tetrahydrofolate. Tetrahydrofolate + 2 NAD+ <=> Folate + 2 NADH + 2 H+ (R00937, EC 1.5.1.3). Catalysed by dihydrofolate reductase: KI616_09590.
* Tetrahydrofolate <=> THF-L-glutamate. ATP + Tetrahydrofolate + L-Glutamate <=> ADP + Orthophosphate + THF-L-glutamate (R00942, EC 6.3.2.17). Catalysed by dihydrofolate synthase / folylpolyglutamate synthase: folC.
* Folate => Tetrahydrofolate. Tetrahydrofolate + 2 NADP+ <=> Folate + 2 NADPH + 2 H+ (R00940, EC 1.5.1.3). Catalysed by dihydrofolate reductase: KI616_09590.
* Dihydrofolate <=> Folate. Dihydrofolate + NADP+ <=> Folate + NADPH + H+ (R02236, EC 1.5.1.3). Catalysed by dihydrofolate reductase: KI616_09590.
* UDP-glucuronate <=> UDP-D-galacturonate (R01385, EC 5.1.3.6). Catalysed by UDP-glucuronate 4-epimerase: KI616_25905.
* 4-Amino-5-hydroxymethyl-2-methylpyrimidine => 4-Amino-2-methyl-5-(phosphooxymethyl)pyrimidine. ATP + 4-Amino-5-hydroxymethyl-2-methylpyrimidine <=> ADP + 4-Amino-2-methyl-5-(phosphooxymethyl)pyrimidine (R03471, EC 2.7.1.49). Catalysed by hydroxymethylpyrimidine/phosphomethylpyrimidine kinase: KI616_04675; hydroxymethylpyrimidine kinase / phosphomethylpyrimidine kinase / thiamine-phosphate diphosphorylase: thiD.
* Enzyme N6-(dihydrolipoyl)lysine <=> Enzyme N6-(lipoyl)lysine. Enzyme N6-(dihydrolipoyl)lysine + NAD+ <=> Enzyme N6-(lipoyl)lysine + NADH + H+ (R07618, EC 1.8.1.4). Catalysed by dihydrolipoyl dehydrogenase: lpdA (KI616_11410), lpdA (KI616_11500).
* L-Methionine => S-Adenosyl-L-methionine. Orthophosphate + Diphosphate + S-Adenosyl-L-methionine <=> ATP + L-Methionine + H2O (R00177, EC 2.5.1.6). Catalysed by S-adenosylmethionine synthetase: metK (KI616_06250).
* Nicotinate => Nicotinate D-ribonucleotide. Nicotinate D-ribonucleotide + Diphosphate + ADP + Orthophosphate <=> Nicotinate + 5-Phospho-alpha-D-ribose 1-diphosphate + ATP + H2O + H+ (R01724, EC 6.3.4.21). Catalysed by nicotinate phosphoribosyltransferase: pncB (KI616_00070).
* Cob(I)alamin => Cobamide coenzyme. ATP + Cob(I)alamin <=> Triphosphate + Cobamide coenzyme (R01492, EC 2.5.1.17). Catalysed by cob(I)alamin adenosyltransferase: KI616_00705; cob(I)alamin adenosyltransferase: cobO.
* 3-(4-Hydroxyphenyl)pyruvate => Homogentisate. 3-(4-Hydroxyphenyl)pyruvate + Oxygen <=> Homogentisate + CO2 (R02521, EC 1.13.11.27). Catalysed by 4-hydroxyphenylpyruvate dioxygenase: hppD (KI616_03740).
* L-Cysteine => [Enzyme]-S-sulfanylcysteine. [Enzyme]-cysteine + L-Cysteine <=> [Enzyme]-S-sulfanylcysteine + L-Alanine (R07460, EC 2.8.1.7). Catalysed by cysteine desulfurase: KI616_07820, KI616_07870, KI616_14025.
* Octanoic acid => [Lipoyl-carrier protein E2]-N6-octanoyl-L-lysine. ATP + Octanoic acid + Lipoyl-carrier protein E2 <=> [Lipoyl-carrier protein E2]-N6-octanoyl-L-lysine + AMP + Diphosphate (R12429, EC 6.3.1.20). Catalysed by lipoate---protein ligase: KI616_18585.
* 7,8-Dihydrobiopterin => Tetrahydrobiopterin. Tetrahydrobiopterin + NADP+ <=> 7,8-Dihydrobiopterin + NADPH + H+ (R11765, EC 1.5.1.3). Catalysed by dihydrofolate reductase: KI616_09590.
* THF-polyglutamate <=> THF-polyglutamate. ATP + THF-polyglutamate(n) + L-Glutamate <=> ADP + Orthophosphate + THF-polyglutamate(n+1) (R04241, EC 6.3.2.17). Catalysed by dihydrofolate synthase / folylpolyglutamate synthase: folC.

[Other genes on the map]
* KI616_25730: SCP2 sterol-binding domain-containing protein [K24843]

This pathway is Biosynthesis of cofactors - Hydrogenophaga taeniospiralis.
KEGG pathway htn01240

[Modules complete in this genome]
* Riboflavin biosynthesis, plants and bacteria, GTP => riboflavin/FMN/FAD (M00125)
* Tetrahydrofolate biosynthesis, GTP => THF (M00126)
* Adenine ribonucleotide biosynthesis, IMP => ADP,ATP (M00049)
* Pyrimidine ribonucleotide biosynthesis, UMP => UDP/UTP,CDP/CTP (M00052)
* NAD biosynthesis, aspartate => quinolinate => NAD (M00115)
* Glutathione biosynthesis, glutamate => glutathione (M00118)
* Pantothenate biosynthesis, valine/L-aspartate => pantothenate (M00119)
* Coenzyme A biosynthesis, pantothenate => CoA (M00120)
* Heme biosynthesis, plants and bacteria, glutamate => heme (M00121)
* Cobalamin biosynthesis, cobyrinate a,c-diamide => cobalamin (M00122)
* Siroheme biosynthesis, glutamyl-tRNA => siroheme (M00846)
* Lipoic acid biosynthesis, plants and bacteria, octanoyl-ACP => dihydrolipoyl-E2/H (M00881)
* Molybdenum cofactor biosynthesis, GTP => molybdenum cofactor (M00880)
* Ubiquinone biosynthesis, O2-independent, prokaryotes, chorismate (+ polyprenyl-PP) => ubiquinol (M00989)
